Phosphatidylethanolamine Biosynthesis PE(PGF1alpha/16:0) (SMP0127660, PW129279)

Organism: Homo sapiens
Category: Metabolite Pathway / Metabolic

Description:
Phosphatidylethanolamines (PE) are a class of phospholipids that incorporate a phosphoric acid headgroup into a diacylglycerol backbone. They are the second most abundant phospholipid in eukaryotic cell membranes, and contrary to phosphatidylcholine, it is concentrated with phosphatidylserine in the cell membrane's inner leaflet. In Homo sapiens, there exist two phosphatidylethanolamine biosynthesis pathways. In the visualization, all enzymes that are dark green in colour are membrane-localized. The first pathway synthesizes phosphatidylethanolamine from ethanolamine via the Kennedy pathway. First, the cytosol-localized enzyme choline/ethanolamine kinase catalyzes the conversion of choline into phosphocholine. Second, choline-phosphate cytidylyltransferase, localized to the endoplasmic reticulum membrane, catalyzes the conversion of phosphocholine to CDP-choline. Last, choline/ethanolaminephosphotransferase catalyzes phosphatidylcholine biosynthesis from CDP-choline. It requires either magnesium or manganese ions as cofactors. Phosphatidylethanolamine is also synthesized from phosphatidylserine at the mitochondrial inner membrane by phosphatidylserine decarboxylase. Phosphatidylserine, itself, is synthesized using a base-exchange reaction with phosphatidylcholine. This reaction is catalyzed by phosphatidylserine synthase which is located in the endoplasmic reticulum membrane.

Reactions among these elements:
1. Ethanolamine + Adenosine triphosphate => O-Phosphoethanolamine + Adenosine diphosphate + Hydrogen Ion; catalyst: Choline/ethanolamine kinase (CHKA)
2. Cytidine triphosphate + O-Phosphoethanolamine => Pyrophosphate + CDP-ethanolamine; catalyst: Ethanolamine-phosphate cytidylyltransferase (PCYT2)

Proteins:
Choline/ethanolamine kinase (CHKB, Q9Y259); Ethanolamine-phosphate cytidylyltransferase (PCYT2, Q99447); PhosphatidylSerine SYnthase; Choline/EthanolaminePhosphoTransferase

Genes in the diagram:
CHKA, PTDSS1, PISD, CEPT1

Metabolites:
Adenosine diphosphate; Adenosine triphosphate; Carbon dioxide; CDP-ethanolamine; Choline; Cytidine monophosphate; Cytidine triphosphate; Ethanolamine; Hydrogen Ion; L-Serine; O-Phosphoethanolamine; Phosphatidylcholine; Pyrophosphate

References:
PMID 22791820, PMID 10893425, PMID 19915674, PMID 1618328, PMID 16554811, PMID 15489334, PMID 9083101, PMID 14702039